AGORA2 Enterococcus faecium UAA720: ROS detoxification
Organism: Enterococcus faecium UAA720
3 reactions and 3 genes.

1. Superoxide Dismutase (SPODM), EC 1.15.1.1
   2 H+ + 2 superoxide → Hydrogen peroxide + O2  (cytosol)
   Genes: SK9_RS15035

2. hydrogen peroxide reductase (thioredoxin) (THIORDXi), EC 1.11.1.7
   Hydrogen peroxide + Reduced thioredoxin → 2 H2O + Oxidized thioredoxin  (cytosol)
   Genes: SK9_RS12685

3. Hydrogen-Peroxide:Hydrogen-Peroxide Oxidoreductase Ec:1.11.1.6 (r0010)
   2 Hydrogen peroxide → 2 H2O + O2  (cytosol)
   Genes: SK9_RS13465

Genes: SK9_RS15035, SK9_RS12685, SK9_RS13465